# Biosynthesis of cofactors - Thalassospira lucentensis (part 1 of 2)
KEGG pathway tlu01240
Organism: Thalassospira lucentensis (Prokaryotes > Bacteria > Alphaproteobacteria > Thalassospira)
The steps and any description are KEGG's general ones. This genome's genes are matched to them by orthology.
Class: Pathway map

Cobalamin biosynthesis, cobyrinate a,c-diamide => cobalamin (module M00122, complete in this genome)
1) Cob(II)yrinate a,c diamide => Adenosyl cobyrinate a,c diamide. 2 ATP + 2 Cob(II)yrinate a,c diamide + [Reduced NADPH---hemoprotein reductase] <=> 2 Triphosphate + 2 Adenosyl cobyrinate a,c diamide + [Oxidized NADPH---hemoprotein reductase] (R12184, EC 2.5.1.17). Catalysed by cob(I)alamin adenosyltransferase: R1T41_05205; cob(I)alamin adenosyltransferase: cobO (R1T41_08360).
2) Adenosyl cobyrinate a,c diamide => Adenosyl cobyrinate hexaamide. Adenosyl cobyrinate a,c diamide + 4 L-Glutamine + 4 ATP + 4 H2O <=> Adenosyl cobyrinate hexaamide + 4 L-Glutamate + 4 Orthophosphate + 4 ADP (R05225, EC 6.3.5.10). Catalysed by adenosylcobyric acid synthase: R1T41_08365.
3) Adenosyl cobyrinate hexaamide => Adenosyl cobinamide. ATP + Adenosyl cobyrinate hexaamide + (R)-1-Aminopropan-2-ol <=> ADP + Orthophosphate + Adenosyl cobinamide (R07302, EC 6.3.1.10). Catalysed by cobalamin biosynthesis protein CobC: cobD (R1T41_13950); adenosylcobinamide-phosphate synthase: cbiB (R1T41_08285).
4) Adenosyl cobinamide => Adenosyl cobinamide phosphate. Adenosyl cobinamide + ATP <=> Adenosyl cobinamide phosphate + ADP (R05221, EC 2.7.1.156). Catalysed by adenosylcobinamide kinase / adenosylcobinamide-phosphate guanylyltransferase: cobU (R1T41_08335). Alternatively: Adenosyl cobinamide + GTP <=> Adenosyl cobinamide phosphate + GDP (R06558, EC 2.7.1.156). Catalysed by adenosylcobinamide kinase / adenosylcobinamide-phosphate guanylyltransferase: cobU.
* Alternative to steps 3-4: Adenosyl cobyrinate hexaamide => Adenosyl cobinamide phosphate. Adenosyl cobyrinate hexaamide + D-1-Aminopropan-2-ol O-phosphate + ATP <=> Adenosyl cobinamide phosphate + ADP + Orthophosphate (R06529, EC 6.3.1.10). Catalysed by cobalamin biosynthesis protein CobC: cobD; adenosylcobinamide-phosphate synthase: cbiB.
5) Adenosyl cobinamide phosphate => Adenosine-GDP-cobinamide. Adenosyl cobinamide phosphate + GTP <=> Adenosine-GDP-cobinamide + Diphosphate (R05222, EC 2.7.7.62). Catalysed by adenosylcobinamide kinase / adenosylcobinamide-phosphate guanylyltransferase: cobU.
6) New starting compound: Dimethylbenzimidazole => N1-(5-Phospho-alpha-D-ribosyl)-5,6-dimethylbenzimidazole. Nicotinate D-ribonucleotide + Dimethylbenzimidazole <=> Nicotinate + N1-(5-Phospho-alpha-D-ribosyl)-5,6-dimethylbenzimidazole + H+ (R04148, EC 2.4.2.21). Catalysed by nicotinate-nucleotide--dimethylbenzimidazole phosphoribosyltransferase: cobT (R1T41_08310).
7) N1-(5-Phospho-alpha-D-ribosyl)-5,6-dimethylbenzimidazole => alpha-Ribazole. N1-(5-Phospho-alpha-D-ribosyl)-5,6-dimethylbenzimidazole + H2O <=> alpha-Ribazole + Orthophosphate (R04594, EC 3.1.3.73). Catalysed by alpha-ribazole phosphatase: R1T41_08320.
8) Adenosine-GDP-cobinamide + alpha-Ribazole => Cobamide coenzyme. Cobamide coenzyme + GMP <=> Adenosine-GDP-cobinamide + alpha-Ribazole (R05223, EC 2.7.8.26). Catalysed by adenosylcobinamide-GDP ribazoletransferase: cobS (R1T41_08315).

Tetrahydrofolate biosynthesis, GTP => THF (module M00126, complete in this genome)
1) GTP => Formamidopyrimidine nucleoside triphosphate. GTP + H2O <=> Formamidopyrimidine nucleoside triphosphate (R00428, EC 3.5.4.16). Catalysed by GTP cyclohydrolase IA: folE (R1T41_09295).
2) Formamidopyrimidine nucleoside triphosphate => 2,5-Diaminopyrimidine nucleoside triphosphate. Formamidopyrimidine nucleoside triphosphate + H2O <=> 2,5-Diaminopyrimidine nucleoside triphosphate + Formate (R05046, EC 3.5.4.16). Catalysed by GTP cyclohydrolase IA: folE.
3) 2,5-Diaminopyrimidine nucleoside triphosphate <=> 2,5-Diamino-6-(5'-triphosphoryl-3',4'-trihydroxy-2'-oxopentyl)-amino-4-oxopyrimidine (R05048, EC 3.5.4.16). Catalysed by GTP cyclohydrolase IA: folE.
4) 2,5-Diamino-6-(5'-triphosphoryl-3',4'-trihydroxy-2'-oxopentyl)-amino-4-oxopyrimidine => 7,8-Dihydroneopterin 3'-triphosphate. 7,8-Dihydroneopterin 3'-triphosphate + H2O <=> 2,5-Diamino-6-(5'-triphosphoryl-3',4'-trihydroxy-2'-oxopentyl)-amino-4-oxopyrimidine (R04639, EC 3.5.4.16). Catalysed by GTP cyclohydrolase IA: folE.
5) 7,8-Dihydroneopterin 3'-triphosphate => Dihydroneopterin phosphate. Reaction R04638. No gene is listed for this step.
6) Dihydroneopterin phosphate => 7,8-Dihydroneopterin. Reaction R04621. No gene is listed for this step.
* Alternative to steps 5-6: 7,8-Dihydroneopterin 3'-triphosphate => 7,8-Dihydroneopterin. 7,8-Dihydroneopterin 3'-triphosphate + 3 H2O <=> 7,8-Dihydroneopterin + 3 Orthophosphate (R04620, EC 3.1.3.1). Catalysed by alkaline phosphatase D: family.
7) 7,8-Dihydroneopterin => 6-(Hydroxymethyl)-7,8-dihydropterin. 7,8-Dihydroneopterin <=> Glycolaldehyde + 6-(Hydroxymethyl)-7,8-dihydropterin (R03504, EC 4.1.2.25). Catalysed by 7,8-dihydroneopterin aldolase/epimerase/oxygenase: folB (R1T41_05350).
8) 6-(Hydroxymethyl)-7,8-dihydropterin => 6-Hydroxymethyl-7,8-dihydropterin diphosphate. ATP + 6-(Hydroxymethyl)-7,8-dihydropterin <=> AMP + 6-Hydroxymethyl-7,8-dihydropterin diphosphate (R03503, EC 2.7.6.3). Catalysed by 2-amino-4-hydroxy-6-hydroxymethyldihydropteridine diphosphokinase: folK (R1T41_18785).
9) From the product of step 7: 6-(Hydroxymethyl)-7,8-dihydropterin => Dihydropteroate. 6-(Hydroxymethyl)-7,8-dihydropterin + 4-Aminobenzoate <=> Dihydropteroate + H2O (R03066, EC 2.5.1.15). Catalysed by dihydropteroate synthase: folP (R1T41_15725).
10) From the product of step 8: 6-Hydroxymethyl-7,8-dihydropterin diphosphate => Dihydropteroate. 6-Hydroxymethyl-7,8-dihydropterin diphosphate + 4-Aminobenzoate <=> Diphosphate + Dihydropteroate (R03067, EC 2.5.1.15). Catalysed by dihydropteroate synthase: folP.
11) Dihydropteroate => Dihydrofolate. ATP + Dihydropteroate + L-Glutamate <=> ADP + Orthophosphate + Dihydrofolate (R02237, EC 6.3.2.12, 6.3.2.17). Catalysed by dihydrofolate synthase / folylpolyglutamate synthase: R1T41_07195.
12) Dihydrofolate <=> Tetrahydrofolate. Tetrahydrofolate + NAD+ <=> Dihydrofolate + NADH + H+ (R00936, EC 1.5.1.3). Catalysed by dihydrofolate reductase: R1T41_13850. Alternatively: Tetrahydrofolate + NADP+ <=> Dihydrofolate + NADPH + H+ (R00939, EC 1.5.1.3). Catalysed by dihydrofolate reductase: R1T41_13850.

Pyrimidine ribonucleotide biosynthesis, UMP => UDP/UTP,CDP/CTP (module M00052, complete in this genome)
1) UMP <=> UDP. ATP + UMP <=> ADP + UDP (R00158, EC 2.7.4.22). Catalysed by uridylate kinase: pyrH (R1T41_19040).
2) UDP <=> UTP. ATP + UDP <=> ADP + UTP (R00156, EC 2.7.4.6). Catalysed by nucleoside-diphosphate kinase: ndk (R1T41_15025).
3) UTP => CTP. ATP + UTP + Ammonia <=> ADP + Orthophosphate + CTP (R00571, EC 6.3.4.2). Catalysed by CTP synthase: R1T41_18900. Alternatively: ATP + UTP + L-Glutamine + H2O <=> ADP + Orthophosphate + CTP + L-Glutamate (R00573, EC 6.3.4.2). Catalysed by CTP synthase: R1T41_18900.
4) CTP <=> CDP. ATP + CDP <=> ADP + CTP (R00570, EC 2.7.4.6). Catalysed by nucleoside-diphosphate kinase: ndk.

NAD biosynthesis, aspartate => quinolinate => NAD (module M00115, complete in this genome)
1) L-Aspartate => Iminoaspartate. L-Aspartate + Oxygen <=> Iminoaspartate + Hydrogen peroxide (R00481, EC 1.4.3.16). Catalysed by L-aspartate oxidase: nadB (R1T41_10295).
2) Iminoaspartate => Quinolinate. Quinolinate + 2 H2O + Orthophosphate <=> Iminoaspartate + Glycerone phosphate (R04292, EC 2.5.1.72). Catalysed by quinolinate synthase: nadA (R1T41_09735).
3) Quinolinate => Nicotinate D-ribonucleotide. Nicotinate D-ribonucleotide + Diphosphate + CO2 <=> Quinolinate + 5-Phospho-alpha-D-ribose 1-diphosphate (R03348, EC 2.4.2.19). Catalysed by nicotinate-nucleotide pyrophosphorylase (carboxylating): nadC (R1T41_00600), nadC (R1T41_09730).
4) Nicotinate D-ribonucleotide => Deamino-NAD+. ATP + Nicotinate D-ribonucleotide <=> Diphosphate + Deamino-NAD+ (R03005, EC 2.7.7.18). Catalysed by nicotinate-nucleotide adenylyltransferase: R1T41_10250.
5) Deamino-NAD+ => NAD+. ATP + Deamino-NAD+ + Ammonia <=> AMP + Diphosphate + NAD+ (R00189, EC 6.3.1.5). Catalysed by NAD+ synthase: R1T41_12040.

Coenzyme A biosynthesis, pantothenate => CoA (module M00120, complete in this genome)
1) Pantothenate => D-4'-Phosphopantothenate. ATP + Pantothenate <=> ADP + D-4'-Phosphopantothenate (R03018, EC 2.7.1.33). Catalysed by type III pantothenate kinase: R1T41_19095.
2) D-4'-Phosphopantothenate => (R)-4'-Phosphopantothenoyl-L-cysteine. CTP + D-4'-Phosphopantothenate + L-Cysteine <=> CMP + Diphosphate + (R)-4'-Phosphopantothenoyl-L-cysteine (R04231, EC 6.3.2.5). Catalysed by phosphopantothenoylcysteine decarboxylase / phosphopantothenate---cysteine ligase: coaBC (R1T41_07925).
3) (R)-4'-Phosphopantothenoyl-L-cysteine => Pantetheine 4'-phosphate. (R)-4'-Phosphopantothenoyl-L-cysteine <=> Pantetheine 4'-phosphate + CO2 (R03269, EC 4.1.1.36). Catalysed by phosphopantothenoylcysteine decarboxylase / phosphopantothenate---cysteine ligase: coaBC.
4) Pantetheine 4'-phosphate => Dephospho-CoA. ATP + Pantetheine 4'-phosphate <=> Diphosphate + Dephospho-CoA (R03035, EC 2.7.7.3). Catalysed by pantetheine-phosphate adenylyltransferase: coaD (R1T41_20450).
5) Dephospho-CoA => CoA. ATP + Dephospho-CoA <=> ADP + CoA (R00130, EC 2.7.1.24). Catalysed by dephospho-CoA kinase: coaE (R1T41_07670).

Molybdenum cofactor biosynthesis, GTP => molybdenum cofactor (module M00880, complete in this genome)
1) GTP => (8S)-3',8-Cyclo-7,8-dihydroguanosine 5'-triphosphate. GTP + S-Adenosyl-L-methionine + Reduced acceptor <=> (8S)-3',8-Cyclo-7,8-dihydroguanosine 5'-triphosphate + 5'-Deoxyadenosine + L-Methionine + Acceptor (R09394, EC 4.1.99.22). Catalysed by GTP 3',8-cyclase: moaA (R1T41_12160).
2) (8S)-3',8-Cyclo-7,8-dihydroguanosine 5'-triphosphate => Precursor Z. (8S)-3',8-Cyclo-7,8-dihydroguanosine 5'-triphosphate + H2O <=> Precursor Z + Diphosphate (R11372, EC 4.6.1.17). Catalysed by cyclic pyranopterin monophosphate synthase: moaC (R1T41_18945).
3) Precursor Z => Molybdopterin. Precursor Z + 2 Thiocarboxy-[sulfur-carrier protein] <=> Molybdopterin + 2 Sulfur-carrier protein (R09395, EC 2.8.1.12). Catalysed by molybdopterin synthase catalytic subunit: moaE (R1T41_05335).
4) Molybdopterin => Adenylated molybdopterin. ATP + Molybdopterin <=> Diphosphate + Adenylated molybdopterin (R09726, EC 2.7.7.75). Catalysed by molybdopterin adenylyltransferase: moaB (R1T41_17720).
5) Adenylated molybdopterin => Molybdoenzyme molybdenum cofactor. Adenylated molybdopterin + Molybdate <=> Molybdoenzyme molybdenum cofactor + AMP + H2O (R09735, EC 2.10.1.1). Catalysed by molybdopterin molybdotransferase: R1T41_17255.

Adenine ribonucleotide biosynthesis, IMP => ADP,ATP (module M00049, complete in this genome)
1) IMP => N6-(1,2-Dicarboxyethyl)-AMP. GTP + IMP + L-Aspartate <=> GDP + Orthophosphate + N6-(1,2-Dicarboxyethyl)-AMP (R01135, EC 6.3.4.4). Catalysed by adenylosuccinate synthase: R1T41_17080.
2) N6-(1,2-Dicarboxyethyl)-AMP => AMP. N6-(1,2-Dicarboxyethyl)-AMP <=> Fumarate + AMP (R01083, EC 4.3.2.2). Catalysed by adenylosuccinate lyase: purB (R1T41_02555).
3) AMP => ADP. ATP + AMP <=> 2 ADP (R00127, EC 2.7.4.3). Catalysed by adenylate kinase: R1T41_14690.
4) ADP => ATP. ATP + NDP <=> ADP + Nucleoside triphosphate (R00331, EC 2.7.4.6). Catalysed by nucleoside-diphosphate kinase: ndk.

Lipoic acid biosynthesis, plants and bacteria, octanoyl-ACP => dihydrolipoyl-E2/H (module M00881, complete in this genome)
1) Octanoyl-[acp] => [Lipoyl-carrier protein E2]-N6-octanoyl-L-lysine. Octanoyl-[acp] + Lipoyl-carrier protein E2 <=> [Lipoyl-carrier protein E2]-N6-octanoyl-L-lysine + Acyl-carrier protein (R12427, EC 2.3.1.181). Catalysed by lipoyl(octanoyl) transferase: lipB (R1T41_11355).
2) [Lipoyl-carrier protein E2]-N6-octanoyl-L-lysine => Enzyme N6-(dihydrolipoyl)lysine. [Lipoyl-carrier protein E2]-N6-octanoyl-L-lysine + [Fe-S] cluster scaffold protein carrying a [4Fe-4S]2+ cluster + 2 S-Adenosyl-L-methionine + 2 Reduced [2Fe-2S] ferredoxin + 8 H+ <=> Enzyme N6-(dihydrolipoyl)lysine + [Fe-S] cluster scaffold protein + 2 Hydrogen sulfide + 4 Fe2+ + 2 L-Methionine + 2 5'-Deoxyadenosine + 2 Oxidized [2Fe-2S] ferredoxin (R12423, EC 2.8.1.8). Catalysed by lipoyl synthase: lipA (R1T41_18860).
3) From the substrate of step 1: Octanoyl-[acp] => [Glycine cleavage system H]-N6-octanoyl-L-lysine. Octanoyl-[acp] + Glycine cleavage system H <=> [Glycine cleavage system H]-N6-octanoyl-L-lysine + Acyl-carrier protein (R12428, EC 2.3.1.181). Catalysed by lipoyl(octanoyl) transferase: lipB.
4) [Glycine cleavage system H]-N6-octanoyl-L-lysine => Dihydrolipoylprotein. [Glycine cleavage system H]-N6-octanoyl-L-lysine + [Fe-S] cluster scaffold protein carrying a [4Fe-4S]2+ cluster + 2 S-Adenosyl-L-methionine + 2 Reduced [2Fe-2S] ferredoxin + 8 H+ <=> Dihydrolipoylprotein + [Fe-S] cluster scaffold protein + 2 Hydrogen sulfide + 4 Fe2+ + 2 L-Methionine + 2 5'-Deoxyadenosine + 2 Oxidized [2Fe-2S] ferredoxin (R12424, EC 2.8.1.8). Catalysed by lipoyl synthase: lipA.

Glutathione biosynthesis, glutamate => glutathione (module M00118, complete in this genome)
1) L-Glutamate => gamma-L-Glutamyl-L-cysteine. ATP + L-Glutamate + L-Cysteine <=> ADP + Orthophosphate + gamma-L-Glutamyl-L-cysteine (R00894, EC 6.3.2.2). Catalysed by glutamate---cysteine ligase: R1T41_11790.
2) gamma-L-Glutamyl-L-cysteine => Glutathione. ATP + gamma-L-Glutamyl-L-cysteine + Glycine <=> ADP + Orthophosphate + Glutathione (R00497, EC 6.3.2.3). Catalysed by glutathione synthase: gshB (R1T41_07760).

Cobalamin biosynthesis, anaerobic, uroporphyrinogen III => sirohydrochlorin => cobyrinate a,c-diamide (module M00924, partly present)
1) Uroporphyrinogen III => Precorrin 2. 2 S-Adenosyl-L-methionine + Uroporphyrinogen III <=> 2 S-Adenosyl-L-homocysteine + Precorrin 2 (R03194, EC 2.1.1.107). Catalysed by uroporphyrin-III C-methyltransferase / precorrin-2 dehydrogenase / sirohydrochlorin ferrochelatase: R1T41_21820; uroporphyrin-III C-methyltransferase: cobA (R1T41_08415).
2) Precorrin 2 => Sirohydrochlorin. Precorrin 2 + NAD+ <=> Sirohydrochlorin + NADH + H+ (R03947, EC 1.3.1.76). Catalysed by uroporphyrin-III C-methyltransferase / precorrin-2 dehydrogenase / sirohydrochlorin ferrochelatase: R1T41_21820; precorrin-2 dehydrogenase: R1T41_11940.
3) Sirohydrochlorin => Cobalt-sirohydrochlorin. Sirohydrochlorin + Cobalt ion <=> Cobalt-sirohydrochlorin + 2 H+ (R05807, EC 4.99.1.3). Catalysed by sirohydrochlorin cobaltochelatase: R1T41_08280.
4) Cobalt-sirohydrochlorin => Cobalt-factor III. Cobalt-sirohydrochlorin + S-Adenosyl-L-methionine <=> Cobalt-factor III + S-Adenosyl-L-homocysteine (R05808, EC 2.1.1.151). Catalysed by precorrin-2/cobalt-factor-2 C20-methyltransferase: cobI (R1T41_08265).
5) Cobalt-factor III => Cobalt-precorrin 4. S-Adenosyl-L-methionine + Cobalt-factor III + Reduced acceptor <=> S-Adenosyl-L-homocysteine + Cobalt-precorrin 4 + Acceptor (R11580, EC 2.1.1.272). Catalysed by cobalt-precorrin 5A hydrolase / cobalt-factor III methyltransferase / precorrin-3B C17-methyltransferase: cobJ (R1T41_08260).
6) Cobalt-precorrin 4 => Cobalt-precorrin 5A. Cobalt-precorrin 4 + S-Adenosyl-L-methionine <=> Cobalt-precorrin 5A + S-Adenosyl-L-homocysteine (R05810, EC 2.1.1.271). Catalysed by precorrin-4/cobalt-precorrin-4 C11-methyltransferase: cobM (R1T41_08255).
7) Cobalt-precorrin 5A => Cobalt-precorrin 5B. Cobalt-precorrin 5A + H2O <=> Cobalt-precorrin 5B + Acetaldehyde (R07772, EC 3.7.1.12). Catalysed by cobalt-precorrin 5A hydrolase / cobalt-factor III methyltransferase / precorrin-3B C17-methyltransferase: cobJ.
8) Cobalt-precorrin 5B => Cobalt-precorrin 6. Cobalt-precorrin 5B + S-Adenosyl-L-methionine <=> Cobalt-precorrin 6 + S-Adenosyl-L-homocysteine (R07773, EC 2.1.1.195). Catalysed by cobalt-precorrin-5B (C1)-methyltransferase: R1T41_08410.
9) Cobalt-precorrin 6 => Cobalt-dihydro-precorrin 6. Cobalt-precorrin 6 + NADH + H+ <=> Cobalt-dihydro-precorrin 6 + NAD+ (R05812, EC 1.3.1.106). Catalysed by precorrin-6A/cobalt-precorrin-6A reductase: R1T41_08405.
10) Cobalt-dihydro-precorrin 6 => Cobalt-precorrin 7. Cobalt-dihydro-precorrin 6 + S-Adenosyl-L-methionine <=> Cobalt-precorrin 7 + S-Adenosyl-L-homocysteine + CO2 (R07774, EC 2.1.1.196). Catalysed by precorrin-6B C5,15-methyltransferase / cobalt-precorrin-6B C5,C15-methyltransferase: cbiE (R1T41_08270).
11) Cobalt-precorrin 7 => Cobalt-precorrin 8. Cobalt-precorrin 7 + S-Adenosyl-L-methionine <=> Cobalt-precorrin 8 + S-Adenosyl-L-homocysteine (R07775, EC 2.1.1.289). Catalysed by precorrin-6B C5,15-methyltransferase / cobalt-precorrin-6B C5,C15-methyltransferase: cbiE.
12) Cobalt-precorrin 8 <=> Cobyrinate (R05814, EC 5.4.99.60). Catalysed by precorrin-8X/cobalt-precorrin-8 methylmutase: R1T41_08275.
13) Cobyrinate => Cob(II)yrinate a,c diamide. Cobyrinate + 2 L-Glutamine + 2 ATP + 2 H2O <=> Cob(II)yrinate a,c diamide + 2 L-Glutamate + 2 ADP + 2 Orthophosphate (R05815, EC 6.3.5.11). Catalysed by cobyrinic acid a,c-diamide synthase: R1T41_08430.

Heme biosynthesis, plants and bacteria, glutamate => heme (module M00121, partly present)
1) L-Glutamate => L-Glutamyl-tRNA(Glu). tRNA(Glu) + L-Glutamate + ATP <=> L-Glutamyl-tRNA(Glu) + Diphosphate + AMP (R05578, EC 6.1.1.17). Catalysed by glutamyl-tRNA synthetase: gltX (R1T41_12045), gltX (R1T41_18960).
2) L-Glutamyl-tRNA(Glu) => (S)-4-Amino-5-oxopentanoate. L-Glutamyl-tRNA(Glu) + NADPH + H+ <=> (S)-4-Amino-5-oxopentanoate + tRNA(Glu) + NADP+ (R04109, EC 1.2.1.70). Catalysed by glutamyl-tRNA reductase: hemA (R1T41_02295).
3) (S)-4-Amino-5-oxopentanoate => 5-Aminolevulinate. Reaction R02272. No gene is listed for this step.
4) 5-Aminolevulinate => Porphobilinogen. 2 5-Aminolevulinate <=> Porphobilinogen + 2 H2O (R00036, EC 4.2.1.24). Catalysed by porphobilinogen synthase: hemB (R1T41_18630).
5) Porphobilinogen => Hydroxymethylbilane. 4 Porphobilinogen + H2O <=> Hydroxymethylbilane + 4 Ammonia (R00084, EC 2.5.1.61). Catalysed by hydroxymethylbilane synthase: hemC (R1T41_06690).
6) Hydroxymethylbilane => Uroporphyrinogen III. Hydroxymethylbilane <=> Uroporphyrinogen III + H2O (R03165, EC 4.2.1.75). Catalysed by uroporphyrinogen-III synthase: R1T41_06695.
7) Uroporphyrinogen III => Coproporphyrinogen III. Uroporphyrinogen III <=> Coproporphyrinogen III + 4 CO2 (R03197, EC 4.1.1.37). Catalysed by uroporphyrinogen decarboxylase: hemE (R1T41_07690).
8) Coproporphyrinogen III => Protoporphyrinogen IX. Coproporphyrinogen III + Oxygen <=> Protoporphyrinogen IX + 2 CO2 + 2 H2O (R03220, EC 1.3.3.3). Catalysed by coproporphyrinogen III oxidase: hemF (R1T41_04140). Alternatively: Coproporphyrinogen III + 2 S-Adenosyl-L-methionine <=> Protoporphyrinogen IX + 2 CO2 + 2 L-Methionine + 2 5'-Deoxyadenosine (R06895, EC 1.3.98.3). Catalysed by oxygen-independent coproporphyrinogen III oxidase: hemN (R1T41_15470).
9) Protoporphyrinogen IX => Protoporphyrin. Protoporphyrinogen IX + 3 Acceptor <=> Protoporphyrin + 3 Reduced acceptor (R12605, EC 1.3.99.-). Catalysed by protoporphyrinogen IX oxidase: hemJ (R1T41_07700).
10) Protoporphyrin => Heme. Protoporphyrin + Fe2+ <=> Heme + 2 H+ (R00310, EC 4.98.1.1). Catalysed by protoporphyrin/coproporphyrin ferrochelatase: hemH (R1T41_07695).

Cobalamin biosynthesis, aerobic, uroporphyrinogen III => precorrin 2 => cobyrinate a,c-diamide (module M00925, partly present)
1) Uroporphyrinogen III => Precorrin 2. Reaction R03194 (R1T41_21820, cobA), as in step 1 of module M00924.
2) Precorrin 2 => Precorrin 3A. S-Adenosyl-L-methionine + Precorrin 2 <=> S-Adenosyl-L-homocysteine + Precorrin 3A + H+ (R03948, EC 2.1.1.130). Catalysed by precorrin-2/cobalt-factor-2 C20-methyltransferase: cobI.
3) Precorrin 3A => Precorrin 3B. Reaction R05217. No gene is listed for this step.
4) Precorrin 3B => Precorrin 4. S-Adenosyl-L-methionine + Precorrin 3B <=> S-Adenosyl-L-homocysteine + Precorrin 4 (R05180, EC 2.1.1.131). Catalysed by cobalt-precorrin 5A hydrolase / cobalt-factor III methyltransferase / precorrin-3B C17-methyltransferase: cobJ.
5) Precorrin 4 => Precorrin 5. S-Adenosyl-L-methionine + Precorrin 4 <=> S-Adenosyl-L-homocysteine + Precorrin 5 (R05181, EC 2.1.1.133). Catalysed by precorrin-4/cobalt-precorrin-4 C11-methyltransferase: cobM.
6) Precorrin 5 => Precorrin 6X. Reaction R05219. No gene is listed for this step.
7) Precorrin 6X => Precorrin 6Y. Precorrin 6Y + NADP+ <=> Precorrin 6X + NADPH + H+ (R05150, EC 1.3.1.54). Catalysed by precorrin-6A/cobalt-precorrin-6A reductase: R1T41_08405.
8) Precorrin 6Y => Precorrin 8X. 2 S-Adenosyl-L-methionine + Precorrin 6Y <=> 2 S-Adenosyl-L-homocysteine + Precorrin 8X + CO2 (R05149, EC 2.1.1.132). Catalysed by precorrin-6B C5,15-methyltransferase / cobalt-precorrin-6B C5,C15-methyltransferase: cbiE.
9) Precorrin 8X <=> Hydrogenobyrinate (R05177, EC 5.4.99.61). Catalysed by precorrin-8X/cobalt-precorrin-8 methylmutase: R1T41_08275.
10) Hydrogenobyrinate => Hydrogenobyrinate a,c diamide. Hydrogenobyrinate + 2 L-Glutamine + 2 ATP + 2 H2O <=> Hydrogenobyrinate a,c diamide + 2 Orthophosphate + 2 L-Glutamate + 2 ADP (R05224, EC 6.3.5.9). Catalysed by cobyrinic acid a,c-diamide synthase: R1T41_08430.
11) Hydrogenobyrinate a,c diamide => Cob(II)yrinate a,c diamide. Hydrogenobyrinate a,c diamide + Cobalt ion + ATP + H2O <=> Cob(II)yrinate a,c diamide + Orthophosphate + ADP + H+ (R05227, EC 6.6.1.2). Catalysed by cobaltochelatase CobN: cobN (R1T41_08345); cobaltochelatase CobS: cobS (R1T41_10535); cobaltochelatase CobT: cobT (R1T41_10540).

Riboflavin biosynthesis, plants and bacteria, GTP => riboflavin/FMN/FAD (module M00125, partly present)
1) GTP => 2,5-Diamino-6-(5-phospho-D-ribosylamino)pyrimidin-4(3H)-one. GTP + 4 H2O <=> Formate + 2,5-Diamino-6-(5-phospho-D-ribosylamino)pyrimidin-4(3H)-one + 2 Orthophosphate (R00425, EC 3.5.4.25). Catalysed by GTP cyclohydrolase II: ribA (R1T41_07495); 3,4-dihydroxy 2-butanone 4-phosphate synthase / GTP cyclohydrolase II: ribB (R1T41_18535).
2) 2,5-Diamino-6-(5-phospho-D-ribosylamino)pyrimidin-4(3H)-one => 5-Amino-6-(5'-phosphoribosylamino)uracil. 2,5-Diamino-6-(5-phospho-D-ribosylamino)pyrimidin-4(3H)-one + H2O <=> 5-Amino-6-(5'-phosphoribosylamino)uracil + Ammonia (R03459, EC 3.5.4.26). Catalysed by diaminohydroxyphosphoribosylaminopyrimidine deaminase / 5-amino-6-(5-phosphoribosylamino)uracil reductase: ribD (R1T41_18545).
3) 5-Amino-6-(5'-phosphoribosylamino)uracil => 5-Amino-6-(5'-phospho-D-ribitylamino)uracil. 5-Amino-6-(5'-phospho-D-ribitylamino)uracil + NADP+ <=> 5-Amino-6-(5'-phosphoribosylamino)uracil + NADPH + H+ (R03458, EC 1.1.1.193). Catalysed by diaminohydroxyphosphoribosylaminopyrimidine deaminase / 5-amino-6-(5-phosphoribosylamino)uracil reductase: ribD.
4) 5-Amino-6-(5'-phospho-D-ribitylamino)uracil => 5-Amino-6-(1-D-ribitylamino)uracil. Reaction R07280. No gene is listed for this step.
5) New starting compound: D-Ribulose 5-phosphate => L-3,4-Dihydroxybutan-2-one 4-phosphate. D-Ribulose 5-phosphate <=> L-3,4-Dihydroxybutan-2-one 4-phosphate + Formate (R07281, EC 4.1.99.12). Catalysed by 3,4-dihydroxy 2-butanone 4-phosphate synthase: ribB (R1T41_17970); 3,4-dihydroxy 2-butanone 4-phosphate synthase / GTP cyclohydrolase II: ribB.
